A KEGG organism pathway
Organism: Methylomonas sp. DH-1 (Prokaryotes > Bacteria > other Gammaproteobacteria > Methylomonas)
The steps and any description are KEGG's general ones. This genome's genes are matched to them by orthology.
Only part of this genome's gene assignments is listed here.

Reactions:
* (Z)-But-2-ene-1,2,3-tricarboxylate <=> (2S,3R)-3-Hydroxybutane-1,2,3-tricarboxylate. (2S,3R)-3-Hydroxybutane-1,2,3-tricarboxylate <=> (Z)-But-2-ene-1,2,3-tricarboxylate + H2O (R04425, EC 4.2.1.99). Catalysed by aconitate hydratase 2 / 2-methylisocitrate dehydratase: AYM39_11390.
* Thiamin diphosphate + 2-Oxobutanoate => 2-(alpha-Hydroxypropyl)thiamine diphosphate. 2-Oxobutanoate + Thiamin diphosphate <=> 2-(alpha-Hydroxypropyl)thiamine diphosphate + CO2 (R10996, EC 1.2.4.4). Catalysed by 2-oxoisovalerate dehydrogenase E1 component: AYM39_18915.
* 2-(alpha-Hydroxypropyl)thiamine diphosphate + Enzyme N6-(lipoyl)lysine <=> Enzyme N6-(S-propyldihydrolipoyl)lysine + Thiamin diphosphate (R10997, EC 1.2.4.4). Catalysed by 2-oxoisovalerate dehydrogenase E1 component: AYM39_18915.
* Propanoate <=> Propanoyl phosphate. ATP + Propanoate <=> ADP + Propanoyl phosphate (R01353, EC 2.7.2.1). Catalysed by acetate kinase: AYM39_05570.
* Acetyl-CoA => Malonyl-CoA. ATP + Acetyl-CoA + HCO3- <=> ADP + Orthophosphate + Malonyl-CoA (R00742, EC 6.4.1.2). Catalysed by acetyl-CoA carboxylase carboxyl transferase subunit alpha: AYM39_04415.
* Succinate <=> Succinyl-CoA. ATP + Succinate + CoA <=> ADP + Orthophosphate + Succinyl-CoA (R00405, EC 6.2.1.5). Catalysed by succinyl-CoA synthetase beta subunit: sucC (AYM39_18050).

This pathway is Propanoate metabolism - Methylomonas sp. DH-1.
KEGG pathway mdh00640
Class: Metabolism > Carbohydrate metabolism
